Prokaryote_Universal (emmamglass/reconstructor): 4-hydroxy-2-nonenal detoxification
Organism: an organism or community that the file does not name
4 reactions.
The model file names no subsystems; reactions are grouped by the subsystem or pathway that their identifiers have in BiGG, VMH, KEGG or MetaCyc, so a group may be only a fragment of its pathway.

1. RXN-13673, EC 2.5.1.18
   GSH + (2E)-4-hydroxynon-2-enal <=> (glutathion-S-yl)-4-hydroxy-2-nonenal  (cytosol)

2. RXN-13675, EC 3.4.19.9
   H2O + (glutathion-S-yl)-4-hydroxy-2-nonenal <=> L-Glutamate + 4-hydroxy-2-nonenal-[Cys-Gly] conjugate  (cytosol)

3. RXN-13677, EC 3.4.11.2
   H2O + 4-hydroxy-2-nonenal-[Cys-Gly] conjugate <=> Glycine + 4-hydroxy-2-nonenal-[L-Cys] conjugate  (cytosol)

4. rxn42224_c, EC 2.3.1.80
   Acetyl-CoA + 4-hydroxy-2-nonenal-[L-Cys] conjugate => CoA + H+ + 2-acetamido-3-[(4-hydroxy-1-oxononan-3-yl)sulfanyl]propanoate  (cytosol)